Starch and sucrose metabolism in Salmonella enterica subsp enterica serovar Enteritidis str CDC 2010K 1575
Subsystem of AGORA2 Salmonella enterica subsp enterica serovar Enteritidis str CDC 2010K 1575, a genome-scale metabolic model of Salmonella enterica subsp enterica serovar Enteritidis str CDC 2010K 1575, version 2.01. It holds 20 reactions and 13 genes.

reaction | equation | compartment | EC | gene rule | PMID
AMALT1: Amylomaltase (maltotriose) | Maltose + maltotriose → D-glucose + Maltotetraose | cytosol | 2.4.1.25 | SEEE1575_RS37120 | -
MADGBG: beta-glucosidase (methyl-alpha-D-glucoside) | H2O + alpha-Methyl-D-glucoside ⇌ D-glucose + methanol | cytosol | 3.2.1.21 | SEEE1575_RS36760 | -
MBDGBG: beta-glucosidase | H2O + beta-Methylglucoside ⇌ D-glucose + methanol | cytosol | 3.2.1.21 | SEEE1575_RS36760 | -
AMALT2: Amylomaltase (maltotetraose) | Maltose + Maltotetraose → D-glucose + maltopentaose | cytosol | 2.4.1.25 | SEEE1575_RS37120 | -
AMALT3: Amylomaltase (maltopentaose) | Maltose + maltopentaose → D-glucose + Maltohexaose | cytosol | 2.4.1.25 | SEEE1575_RS37120 | -
AMALT4: Amylomaltase (maltohexaose) | Maltose + Maltohexaose → D-glucose + maltoheptaose | cytosol | 2.4.1.25 | SEEE1575_RS37120 | -
MLTP3: Maltodextrin phosphorylase (maltoheptaose) | maltoheptaose + phosphate ⇌ D-Glucose 1-phosphate + Maltohexaose | cytosol | 2.4.1.1 | SEEE1575_RS37125 | -
G1PCT: Glucose-1-phosphate cytidylyltransferase (EC 2.7.7.33) | CTP + D-Glucose 1-phosphate + H+ ⇌ CDPglucose + Diphosphate | cytosol | 2.7.7.33 | SEEE1575_RS37060 | -
MLTP1: Maltodextrin phosphorylase (maltopentaose) | maltopentaose + phosphate ⇌ D-Glucose 1-phosphate + Maltotetraose | cytosol | 2.4.1.1 | SEEE1575_RS37125 | -
MLTP2: Maltodextrin phosphorylase (maltohexaose) | Maltohexaose + phosphate ⇌ D-Glucose 1-phosphate + maltopentaose | cytosol | 2.4.1.1 | SEEE1575_RS37125 | -
BGLA: 1,4-beta-D-Glucan glucohydrolase | cellobiose + H2O → 2 D-glucose | cytosol | 3.2.1.21 | SEEE1575_RS36760 | -
GLCS1: glycogen synthase (ADPGlc) | ADP alpha-D-glucoside(2-) → ADP + Glycogen + H+ | cytosol | 2.4.1.21 | SEEE1575_RS37225 | -
GLCP: glycogen phosphorylase | Glycogen + phosphate → D-Glucose 1-phosphate | cytosol | - | SEEE1575_RS37125 or SEEE1575_RS37220 | -
MALT: Alpha-Glucosidase | H2O + Maltose → 2 D-glucose | cytosol | 3.2.1.20 | SEEE1575_RS30750 | -
MALT6PH: maltose-6-phosphate hydrolase | H2O + Maltose 6-phosphate → D-Glucose 6-phosphate + D-glucose | cytosol | 3.2.1.122 | - | -
TRE6PS: alpha,alpha-trehalose-phosphate synthase (UDP-forming) | D-Glucose 6-phosphate + UDPglucose → H+ + alpha,alpha-Trehalose 6-phosphate + UDP | cytosol | 2.4.1.15 | SEEE1575_RS40085 | -
TRE6PH: trehalose-6-phosphate hydrolase | H2O + alpha,alpha-Trehalose 6-phosphate → D-Glucose 6-phosphate + D-glucose | cytosol | 3.2.1.93 | SEEE1575_RS26895 | -
TRE6PP: trehalose-phosphatase | H2O + alpha,alpha-Trehalose 6-phosphate → phosphate + Trehalose | cytosol | 3.1.3.12 | SEEE1575_RS40090 | -
TREH: Alpha, Alpha-Trehalase | H2O + Trehalose → 2 D-glucose | cytosol | 3.2.1.28 | SEEE1575_RS39330 or SEEE1575_RS37555 | -
MALTATr: maltose O-acetyltransferase | Acetyl-CoA + Maltose ⇌ Acetyl-maltose + CoA | cytosol | 2.3.1.79 | SEEE1575_RS30405 | -

Genes: SEEE1575_RS37120, SEEE1575_RS36760, SEEE1575_RS37060, SEEE1575_RS37125, SEEE1575_RS37220, SEEE1575_RS37225, SEEE1575_RS30750, SEEE1575_RS30405, SEEE1575_RS26895, SEEE1575_RS40090, SEEE1575_RS40085, SEEE1575_RS39330, SEEE1575_RS37555